KBase model GCF_001610955.1: Alanine, aspartate and glutamate metabolism
Organism: Geobacillus thermoleovorans
14 reactions and 15 genes.
The model file names no subsystems; reactions are grouped by the subsystem or pathway that their identifiers have in BiGG, VMH, KEGG or MetaCyc, so a group may be only a fragment of its pathway.

- 2 H2O + NAD + 1-Pyrroline-5-carboxylate <=> NADH + L-Glutamate + H+ in the cytosol. (S)-1-pyrroline-5-carboxylate:NAD+ oxidoreductase (EC 1.5.1.12), encoded by pruA [GT3570_RS00955]. KEGG R00707.
- L-Glutamine + D-fructose-6-phosphate <=> L-Glutamate + D-Glucosamine phosphate in the cytosol. L-glutamine:D-fructose-6-phosphate isomerase (deaminating) (EC 2.6.1.16), encoded by glmS [GT3570_RS00885]. KEGG R00768.
- H2O + NAD + L-Glutamate <=> NADH + NH3 + 2-Oxoglutarate + H+ in the cytosol. L-Glutamate:NAD+ oxidoreductase (deaminating) (EC 1.4.1.2, 1.4.1.3, 1.4.1.4), encoded by GT3570_RS00965 and GT3570_RS10650. KEGG R00243.
- 2-Oxoglutarate + GABA <=> L-Glutamate + 4-Oxobutanoate in the cytosol. 4-Aminobutanoate:2-oxoglutarate aminotransferase (EC 2.6.1.19), encoded by safA [GT3570_RS12725]. KEGG R01648.
- ATP + NH3 + L-Glutamate => ADP + Phosphate + L-Glutamine + H+ in the cytosol. L-Glutamate:ammonia ligase (ADP-forming) (EC 6.3.1.2), encoded by glnA [GT3570_RS07880] and glnA [GT3570_RS06290]. KEGG R00253.
- H2O + L-Glutamine => NH3 + L-Glutamate in the cytosol. L-Glutamine amidohydrolase (EC 3.5.1.2, 3.5.1.38, 6.3.5.4), encoded by glsA [GT3570_RS10085]. KEGG R00256.
- 2-Oxoglutarate + L-Aspartate <=> L-Glutamate + Oxaloacetate in the cytosol. L-Aspartate:2-oxoglutarate aminotransferase (EC 2.6.1.1), encoded by GT3570_RS10330. KEGG R00355.
- NADP + 2 L-Glutamate <=> NADPH + 2-Oxoglutarate + L-Glutamine + H+ in the cytosol. L-Glutamate:NADP+ oxidoreductase (transaminating) (EC 1.4.1.13), encoded by gltB [GT3570_RS06860] and GT3570_RS06865. KEGG R00114.
- H2O + NAD + L-Alanine <=> NADH + NH3 + Pyruvate + H+ in the cytosol. L-Alanine:NAD+ oxidoreductase (deaminating) (EC 1.4.1.1), encoded by ald [GT3570_RS16895] and ald [GT3570_RS13495]. KEGG R00396.
- H2O + O2 + L-Aspartate => NH3 + H2O2 + Oxaloacetate in the cytosol. L-Aspartic acid:oxygen oxidoreductase (deaminating) (EC 1.4.3.16, 1.4.3.2), encoded by nadB [GT3570_RS12740]. KEGG R00357.
- L-Argininosuccinate <=> L-Arginine + Fumarate in the cytosol. 2-(Nomega-L-arginino)succinate arginine-lyase (fumarate-forming) (EC 4.3.2.1), encoded by argH [GT3570_RS13510]. KEGG R01086.
- ATP + L-Aspartate + Citrulline <=> PPi + AMP + 2 H+ + L-Argininosuccinate in the cytosol. L-Citrulline:L-aspartate ligase (AMP-forming) (EC 6.3.4.5), encoded by GT3570_RS13515. KEGG R01954.
- H2O + L-Asparagine => NH3 + L-Aspartate in the cytosol. L-Asparagine amidohydrolase (EC 3.5.1.1, 3.5.1.38), encoded by GT3570_RS10640. KEGG R00485.
- ATP + NH3 + L-Aspartate => PPi + AMP + 2 H+ + L-Asparagine in the cytosol. L-Aspartate:ammonia ligase (AMP-forming) (EC 6.3.1.1, 6.3.5.4), no gene assigned. KEGG R00483.